TETRAHYDROBIOPTERIN METABOLISM in Lachnospira eligens ATCC 27750
Subsystem of Eubacterium eligens ATCC 27750 (cgj-tang/MAMBO_MCMC_run), a genome-scale metabolic model of Lachnospira eligens ATCC 27750. It holds 3 reactions and 1 gene.
The model file names no subsystems; reactions are grouped by the subsystem or pathway that their identifiers have in BiGG, VMH, KEGG or MetaCyc, so a group may be only a fragment of its pathway.

1. GTP 7,8-8,9-dihydrolase Folate biosynthesis EC:3.5.4.16 (r0120)
   GTP + H2O → Formamidopyrimidine nucleoside triphosphate  (cytosol)
   Genes: g.1895.peg.1824 [g642]

2. 2-Amino-4-hydroxy-6-(erythro-1,2,3-trihydroxypropyl) dihydropteridine triphosphate 7,8-8,9-dihydrolase Folate biosynthesis EC:3.5.4.16 (r0708)
   7,8-dihydroneopterin 3'-triphosphate(4-) + H2O → 2,5-Diamino-6-(5-triphosphoryl-3,4-trihydroxy-2-oxopentyl)- amino-4-oxopyrimidine  (cytosol)
   Genes: g.1895.peg.1824 [g642]

3. GTP 7,8-8,9-dihydrolase Folate biosynthesis EC:3.5.4.16 (r0777)
   2,5-Diaminopyrimidine nucleoside triphosphate → 2,5-Diamino-6-(5-triphosphoryl-3,4-trihydroxy-2-oxopentyl)- amino-4-oxopyrimidine  (cytosol)
   Genes: g.1895.peg.1824 [g642]